NAD Metabolism in an organism or community that the file does not name
Subsystem of 867 (emmaatlls/git_repository_emma), a genome-scale metabolic model of an organism or community that the file does not name. It holds 5 reactions and 6 genes.
The model file names no subsystems; reactions are grouped by the subsystem or pathway that their identifiers have in BiGG, VMH, KEGG or MetaCyc, so a group may be only a fragment of its pathway.

- ATP + Deamino-NAD+ + L-Glutamine + H2O -> AMP + L-Glutamate + H+ + NAD+ + Diphosphate in the cytosol. Nicotinate-mononucleotide adenylyltransferase (EC 6.3.5.1), encoded by NKCLLO_01602 or NKCLLO_03744.
- H2O + Nicotinate D-ribonucleotide -> Nicotinate D-ribonucleoside + Phosphate in the cytosol. 5'-nucleotidase (EC 3.1.3.-, 3.1.3.5), encoded by NKCLLO_03372 or NKCLLO_04220.
- H2O + NMN -> Phosphate + N Ribosylnicotinamide in the cytosol. Nicotinamide ribonucleotide phosphohydrolase (EC 3.1.3.-, 3.1.3.5), encoded by NKCLLO_03372 or NKCLLO_04220.
- Phosphate + N Ribosylnicotinamide <-> H+ + Nicotinamide + Alpha-D-Ribose 1-phosphate in the cytosol. Purine nucleoside phosphorylase (EC 2.4.2.1), encoded by NKCLLO_00061.
- H+ + Nicotinamide + 5-Phospho-alpha-D-ribose 1-diphosphate -> NMN + Diphosphate in the cytosol. NMN synthetase (EC 2.4.2.12), encoded by NKCLLO_02726.